Model Exported from COBRA Toolbox (emilpaulitz/PCM): Thiamine metabolism
Organism: Arabidopsis thaliana
15 reactions and 11 genes.

1. 2-Formamido-5-phospo-ribosyl acetamide cyclo-ligase, EC 6.3.3.1
   Adenosine 5-triphosphate + 5-phosphoribosyl-N-formyl glycineamidine => Adenosine 5-diphosphate + Orthophosphate + H+, proton + 5-Aminoimidazole ribonucleotide  (chloroplast)
   Genes: LOC120014483 or lcl_NC_052244.1_prot_XP_038720967.1_2470 or lcl_NC_052244.1_prot_XP_038721011.1_2439 or lcl_NC_052244.1_prot_XP_038721012.1_2440

2. 2-methyl-4-amino-5-hydroxymethylpyrimidine-diphosphate:4-methyl-5-(2-phosphoethyl)-thiazole 2-methyl-4-aminopyridine-5-methenyltransferase, EC 2.5.1.3
   H+, proton + 4-Amino-5-hydroxymethyl-2-methylpyrimidine diphosphate + 4-Methyl-5-(2-phosphooxyethyl)thiazole => Diphosphate, Pyrophosphate + Thiamin monophosphate  (chloroplast)
   Genes: TH1
   Note: Imported from aragem model, gpr from Uniprot

3. 2-methyl-4-amino-5-hydroxymethylpyrimidine-diphosphate:2-(2-carboxy-4-methylthiazol-5-yl)ethyl phosphate 2-methyl-4-aminopyrimidine-5-methenyltransferase, EC 2.5.1.3
   4-Amino-5-hydroxymethyl-2-methylpyrimidine diphosphate + 2-(2-Carboxy-4-methylthiazol-5-yl)ethyl phosphate <=> CO2, carbon dioxide + Diphosphate, Pyrophosphate + H+, proton + Thiamin monophosphate  (chloroplast)
   Genes: TH1

4. ATP:4-amino-5-hydroxymethyl-2-methylpyrimidine 5-phosphotransferase, EC 2.7.1.49
   Adenosine 5-triphosphate + H+, proton + 4-Amino-5-hydroxymethyl-2-methylpyrimidine => Adenosine 5-diphosphate + 4-Amino-2-methyl-5-(phosphooxymethyl)pyrimidine  (chloroplast)
   Genes: TH1
   Note: Imported from aragem model, gpr from Uniprot

5. ATP:4-amino-2-methyl-5-phosphomethylpyrimidine phosphotransferase, EC 2.7.4.7
   Adenosine 5-triphosphate + 4-Amino-2-methyl-5-(phosphooxymethyl)pyrimidine => Adenosine 5-diphosphate + 2 H+, proton + 4-Amino-5-hydroxymethyl-2-methylpyrimidine diphosphate  (chloroplast)
   Genes: A0A0B2SKQ5
   Note: Imported from aragem model, gpr from Uniprot

6. 5-amino-1-(5-phospho-D-ribosyl)imidazole formate-lyase (decarboxylating, 4-amino-2-methyl-5-phosphomethylpyrimidine-forming), EC 4.1.99.17
   S-Adenosylmethionine + 5-Aminoimidazole ribonucleotide <=> Formate + L-Methionine + H+, proton + 5'-Deoxyadenosine + 4-Amino-2-methyl-5-(phosphooxymethyl)pyrimidine + CO  (chloroplast)
   Genes: THIC

7. NAD+:glycine ADP-D-ribosyltransferase (dehydroalanine-producing), EC 2.4.2.60
   Nicotinamide adenine dinucleotide + Glycine + H+, proton + [Protein]-L-cysteine => 3 H2O, water + ADP-5-ethyl-4-methylthiazole-2-carboxylate + Nicotinamide + [Protein]-dehydroalanine  (chloroplast)
   Genes: THI1

8. thiamin monophosphate phosphohydrolase, EC 3.1.3.1, 3.1.3.100, 3.1.3.2
   H2O, water + Thiamin monophosphate => Orthophosphate + Thiamine  (chloroplast)
   Note: Imported from aragem model, gpr from Uniprot

9. ATP:thiamine diphosphotransferase, EC 2.7.6.2
   Adenosine 5-triphosphate + Thiamine => Adenosine 5-monophosphate + ThPP, Thiamine pyrophosphate + H+, proton  (chloroplast)
   Genes: GRMZM2G031461_T01.CDS
   Note: Evidence and GPR from Uniprot or BRENDA

10. R10711
   H2O, water + ADP-5-ethyl-4-methylthiazole-2-carboxylate <=> Adenosine 5-monophosphate + 2 H+, proton + 2-(2-Carboxy-4-methylthiazol-5-yl)ethyl phosphate  (chloroplast)
   Genes: THI1

11. unknown reaction; added to make thiamine phostphate biosynthesis possible
   H+, proton + Hydrosulfide + [Protein]-dehydroalanine => [Protein]-L-cysteine  (chloroplast)

12. thiamin diphosphate phosphohydrolase, EC 3.6.1.15
   H2O, water + ThPP, Thiamine pyrophosphate <=> Orthophosphate + H+, proton + Thiamin monophosphate  (chloroplast)
   Genes: unknown gene
   Note: Enzyme unknown. Rxn required for thiamine metabolism

13. ATP:thiamin-phosphate phosphotransferase, EC 2.7.4.16
   Adenosine 5-triphosphate + Thiamin monophosphate => Adenosine 5-diphosphate + ThPP, Thiamine pyrophosphate  (chloroplast)
   Genes: unknown gene
   Note: Evidence and GPR from Uniprot or BRENDA

14. thiamin hydrolase, EC 3.5.99.2
   H2O, water + Thiamine => H+, proton + 4-Amino-5-hydroxymethyl-2-methylpyrimidine + 5-(2-Hydroxyethyl)-4-methylthiazole  (chloroplast)
   Genes: unknown gene
   Note: Evidence and GPR from Uniprot or BRENDA

15. ATP:4-methyl-5-(2-hydroxyethyl)thiazole 2-phosphotransferase, EC 2.7.1.50
   Adenosine 5-triphosphate + 5-(2-Hydroxyethyl)-4-methylthiazole => Adenosine 5-diphosphate + H+, proton + 4-Methyl-5-(2-phosphooxyethyl)thiazole  (chloroplast)
   Genes: GRMZM2G018375_T01.CDS or GRMZM2G018375_T02.CDS
   Note: Evidence and GPR from Uniprot or BRENDA